Fructose and mannose metabolism in an organism or community that the file does not name
Subsystem of SRR9206317.asm1 (Gibbons-Lab/2021_microbiome_course_data), a genome-scale metabolic model of an organism or community that the file does not name. It holds 6 reactions and 4 genes.
The model file names no subsystems; reactions are grouped by the subsystem or pathway that their identifiers have in BiGG, VMH, KEGG or MetaCyc, so a group may be only a fragment of its pathway.

1. A6PAG
   ATP + D-Galactose => ADP + D-Galactose 6-phosphate + H+  (cytosol)

2. CD6P
   CTP + D-Fructose 6-phosphate => CDP + D-Fructose 1,6-bisphosphate + H+  (cytosol)
   Genes: k141_0_85

3. D Fructose 1 phosphate D glyceraldehyde 3 phosphate lyase, EC 4.1.2.13
   D-Fructose 1-phosphate <=> Dihydroxyacetone phosphate + D-Glyceraldehyde  (cytosol)
   Genes: k141_6_135

4. ID6P
   D-Fructose 6-phosphate + ITP => D-Fructose 1,6-bisphosphate + H+ + IDP  (cytosol)
   Genes: k141_0_85

5. Mannose 1 phosphate guanylyltransferase, EC 2.7.7.13
   GTP + H+ + D-Mannose 1-phosphate => GDP-D-mannose + Diphosphate  (cytosol)
   Genes: k141_29_24 or k141_50_1

6. UTP:D-fructose-6-phosphate 1-phosphotransferase EC:2.7.1.11
   D-Fructose 6-phosphate + UTP => D-Fructose 1,6-bisphosphate + H+ + UDP  (cytosol)
   Genes: k141_0_85

Genes: k141_0_85, k141_6_135, k141_29_24, k141_50_1